Butanoate metabolism in Bacillus thuringiensis serovar berliner ATCC 10792
Subsystem of AGORA2 Bacillus thuringiensis serovar berliner ATCC 10792, a genome-scale metabolic model of Bacillus thuringiensis serovar berliner ATCC 10792, version 2.01. It holds 12 reactions and 19 genes.

1. Acetyl-CoA:acetoacetyl-CoA transferase, reversible, EC 2.8.3.8
   Acetoacetyl-CoA + Acetate ⇌ Acetoacetate + Acetyl-CoA  (cytosol)
   Genes: atoD and BTHUR0008_RS10660

2. (R)-3-Hydroxybutanoate:NAD+ oxidoreductase, EC 1.1.1.30
   (R)-3-hydroxybutyrate + NAD+ ⇌ Acetoacetate + H+ + NADH  (cytosol)
   Genes: BTHUR0008_RS27830

3. acetoin dehydrogenase complex, EC 2.3.1.190
   (R)-Acetoin + CoA + NAD+ ⇌ Acetaldehyde + Acetyl-CoA + H+ + NADH  (cytosol)
   Genes: acoA and lpdA and BTHUR0008_RS12585 and acoB

4. Acetyl-CoA:butyrate-CoA transferase, reversible, EC 2.8.3.8
   Acetate + Butanoyl-CoA ⇌ Acetyl-CoA + Butyrate  (cytosol)
   Genes: atoD and BTHUR0008_RS10660

5. Butyrate kinase, reversible, EC 2.7.2.7
   ATP + Butyrate ⇌ ADP + Butanoyl phosphate  (cytosol)
   Genes: buk

6. acetolactate decarboxylase, EC 4.1.1.5
   (S)-2-Acetolactate + H+ → (R)-Acetoin + CO2  (cytosol)
   Genes: alsD

7. R R butanediol dehydrogenase, EC 1.1.1.4
   R R 2 3 Butanediol + NAD+ ⇌ (R)-Acetoin + H+ + NADH  (cytosol)
   Genes: bdhA

8. Hydroxymethylglutaryl-CoA lyase, EC 4.1.3.4
   Hydroxymethylglutaryl-CoA → Acetoacetate + Acetyl-CoA  (cytosol)
   Genes: mvaB

9. acetoacetyl-CoA reductase reversible
   Acetoacetyl-CoA + H+ + NADPH → (S)-3-hydroxybutanoyl-CoA(4-) + NADP+  (cytosol)
   Genes: BTHUR0008_RS25670

10. (S,S)-Butane-2,3-diol:NAD+ oxidoreductase, EC 1.1.1.76
   (S,S)-2,3-Butanediol + NAD+ ⇌ (S)-Acetoin + H+ + NADH  (cytosol)
   Genes: bdhA

11. acyl-CoA dehydrogenase (butanoyl-CoA), EC 1.3.8.1
   crotonoyl-CoA(4-) + H+ + NADH ⇌ Butanoyl-CoA + NAD+  (cytosol)
   Genes: BTHUR0008_RS15035 or BTHUR0008_RS24005 or BTHUR0008_RS27105 or BTHUR0008_RS10855 or acdA or BTHUR0008_RS25675

12. acyl-CoA dehydrogenase (butanoyl-CoA)
   Butanoyl-CoA + FAD → crotonoyl-CoA(4-) + FADH2  (cytosol)
   Genes: BTHUR0008_RS11690

Genes: atoD, BTHUR0008_RS10660, alsD, BTHUR0008_RS15035, BTHUR0008_RS24005, BTHUR0008_RS27105, BTHUR0008_RS10855, acdA, BTHUR0008_RS25675, BTHUR0008_RS11690, acoA, lpdA, BTHUR0008_RS12585, acoB, BTHUR0008_RS27830, bdhA, buk, mvaB, BTHUR0008_RS25670